Desulfovibrio_3 (cgj-tang/MAMBO_MCMC_run): Ascorbate and aldarate metabolism
Organism: Nitratidesulfovibrio vulgaris RCH1
4 reactions and 4 genes.
The model file names no subsystems; reactions are grouped by the subsystem or pathway that their identifiers have in BiGG, VMH, KEGG or MetaCyc, so a group may be only a fragment of its pathway.

- D-Mucic acid → H2O + 5-Dehydro-4-deoxy-D-glucarate in the cytosol_0. galactarate hydro lyase 5 dehydro 4 deoxy D glucarate forming (EC 4.2.1.42), encoded by fig|573059.4.peg.1352.
- GDP-L-gulose ⇌ GDP-L-galactose in the cytosol_0. rxn07488 (EC 5.1.3.-), encoded by fig|573059.4.peg.3287.
- Phosphate + H+ + GDP-L-galactose ⇌ GDP + L-Galactose 1-phosphate in the cytosol_0. rxn07493 (EC 2.7.7.-, 2.7.7.69), encoded by fig|573059.4.peg.1569.
- 2-Dehydro-3-deoxy-L-pentonate → H2O + 2,5-Dioxopentanoate in the cytosol_0. 2-Dehydro-3-deoxy-L-arabinonate hydro-lyase (EC 4.2.1.141, 4.2.1.43), encoded by fig|573059.4.peg.451.

Genes: fig|573059.4.peg.1352, fig|573059.4.peg.3287, fig|573059.4.peg.1569, fig|573059.4.peg.451